Nitrotoluene degradation in [Clostridium] sp. CAG:307 (metagenomic species pangenome msp_0527)
Subsystem of Gut microbiome atlas model msp_0527, a genome-scale metabolic model of [Clostridium] sp. CAG:307 (metagenomic species pangenome msp_0527). It holds 3 reactions.
The model file names no subsystems; reactions are grouped by the subsystem or pathway that their identifiers have in BiGG, VMH, KEGG or MetaCyc, so a group may be only a fragment of its pathway.

- 2 NADPH + 2 H+ + Trinitrotoluene -> H2O + 2 NADP + 4-Hydroxylamino-2,6-dinitrotoluene in the cytosol. rxn07804 (EC 1.-.-.-), no gene assigned.
- 2 NADH + 2 H+ + Trinitrotoluene -> H2O + 2 NAD + 4-Hydroxylamino-2,6-dinitrotoluene in the cytosol. rxn07807 (EC 1.-.-.-), no gene assigned.
- 2 NADH + 2 H+ + Trinitrotoluene <-> H2O + 2 NAD + 2-Hydroxylamino-4,6-dinitrotoluene in the cytosol. rxn07832 (EC 1.-.-.-), no gene assigned.